universe_draft (cdanielmachado/carveme): Folate Metabolism
Organism: an organism or community that the file does not name
85 reactions.
The model file names no subsystems; reactions are grouped by the subsystem or pathway that their identifiers have in BiGG, VMH, KEGG or MetaCyc, so a group may be only a fragment of its pathway.

1. Alkaline phosphatase  Dihydroneopterin (AKP1), EC 3.1.3.1
   2-Amino-4-hydroxy-6-(erythro-1,2,3-trihydroxypropyl)dihydropteridine triphosphate + 3 H2O <-> Dihydroneopterin + 2 H+ + 3 Phosphate  (cytosol)

2. Aspartate oxidase (ASPOcm), EC 1.4.3.16
   L-Aspartate [cytosol] + FAD [mitochondria] <-> H+ [cytosol] + Iminoaspartate [cytosol] + FADH2 [mitochondria]

3. ASPOcm (ASPOcm_1), EC 1.4.3.16
   L-Aspartate [cytosol] + FAD [mitochondria] <-> Iminoaspartate [cytosol] + FADH2 [mitochondria]

4. Dihydroneopterin aldolase (DHNPAm)
   Dihydroneopterin <-> 2 Amino 4 hydroxy 6 hydroxymethyl 7 8 dihydropteridine + Glycolaldehyde + H+  (mitochondria)

5. Dihydropteroate synthase  mitochondrial (DHPSm)
   2 Amino 4 hydroxy 6 hydroxymethyl 7 8 dihydropteridine + 4-Aminobenzoate <-> Dihydropteroate + H2O  (mitochondria)

6. Dihydropteroate synthase  mitochondrial (FOLD3m), EC 2.5.1.15
   2 Amino 4 hydroxy 6 hydroxymethyl 7 8 dihydropteridine diphosphate C7H8N5O8P2 + 4-Aminobenzoate <-> Dihydropteroate + Diphosphate  (mitochondria)

7. 2 amino 4 hydroxy 6 hydroxymethyldihydropteridine diphosphokinase  mitochondrial (HPPKm)
   2 Amino 4 hydroxy 6 hydroxymethyl 7 8 dihydropteridine + ATP <-> 2 Amino 4 hydroxy 6 hydroxymethyl 7 8 dihydropteridine diphosphate C7H8N5O8P2 + AMP + H+  (mitochondria)

8. Formimidoyltransferase cyclodeaminase reversible (FTCD), EC 4.3.1.4
   2 H+ + 5forthf c <-> 5,10-Methenyltetrahydrofolate + Ammonium  (cytosol)

9. Aminomethyltransferase (FOMETRi), EC 2.1.2.10
   5-Formyltetrahydrofolate + H+ <-> H2O + 5,10-Methenyltetrahydrofolate  (cytosol)

10. 5 formethyltetrahydrofolate cyclo ligase (FTHFCL), EC 6.3.3.2
   5-Formyltetrahydrofolate + ATP <-> ADP + 5,10-Methenyltetrahydrofolate + Phosphate  (cytosol)

11. Methenyltetrahydrofolate cyclohydrolase (MTHFC), EC 3.5.4.9
   H2O + 5,10-Methenyltetrahydrofolate <-> 10-Formyltetrahydrofolate + H+  (cytosol)

12. Folylpolyglutamate synthetase (10fthf) (FPGS7)
   10-Formyltetrahydrofolate + 4 ATP + 4 L-Glutamate <-> 4 ADP + 4 H+ + 4 Phosphate + 10fthf5glu c  (cytosol)

13. Folylpolyglutamate synthetase (10fthf) (FPGS8)
   ATP + L-Glutamate + 10fthf5glu c <-> ADP + H+ + Phosphate + 10fthf6glu c  (cytosol)

14. Folylpolyglutamate synthetase (10fthf) (FPGS9)
   ATP + L-Glutamate + 10fthf6glu c <-> ADP + H+ + Phosphate + 10fthf7glu c  (cytosol)

15. Formyltetrahydrofolate deformylase (FTHFD), EC 3.5.1.10
   10-Formyltetrahydrofolate + H2O <-> Formate + H+ + 5,6,7,8-Tetrahydrofolate  (cytosol)

16. Formate-tetrahydrofolate ligase (FTHFLi), EC 6.3.4.3
   ATP + Formate + 5,6,7,8-Tetrahydrofolate <-> 10-Formyltetrahydrofolate + ADP + Phosphate  (cytosol)

17. 10-formyltetrahydrofolate:NADP+ oxidoreductase (FTHFDH), EC 1.5.1.6
   10-Formyltetrahydrofolate + H2O + NADP+ <-> CO2 + H+ + NADPH + 5,6,7,8-Tetrahydrofolate  (cytosol)

18. Folylpolyglutamate synthetase (FPGS)
   4 ATP + 4 L-Glutamate + 5,6,7,8-Tetrahydrofolate <-> 4 ADP + 4 H+ + 4 Phosphate + 5thf c  (cytosol)

19. Folylpolyglutamate synthetase (FPGS2)
   ATP + L-Glutamate + 5thf c <-> ADP + H+ + Phosphate + 6thf c  (cytosol)

20. Folylpolyglutamate synthetase (FPGS3)
   ATP + L-Glutamate + 6thf c <-> ADP + H+ + Phosphate + 7thf c  (cytosol)

21. Folylpolyglutamate synthetase TM (FPGS_tm), EC 6.3.2.17
   4 ATP + 4 L-Glutamate + 5,6,7,8-Tetrahydrofolate <-> 4 ADP + 4 H+ + 4 Phosphate + Tetrahydrofolyl Glu 2 C24H27N8O9  (cytosol)

22. TetrahydrofolateL glutamate gamma ligase  ADP forming (THFGLUS), EC 6.3.2.17
   ATP + L-Glutamate + 5,6,7,8-Tetrahydrofolate <-> ADP + H+ + Phosphate + Tetrahydrofolyl Glu 2 C24H27N8O9  (cytosol)

23. Formimidoyltransferase cyclodeaminase (GLUFORT), EC 4.3.1.4
   L-Glutamate + 5forthf c <-> H+ + 5,6,7,8-Tetrahydrofolate + N-Formimidoyl-L-glutamate  (cytosol)

24. 5-Formyltetrahydrofolate (GLUFT), EC 2.1.2.5
   5-Formyltetrahydrofolate + L-Glutamate + H+ <-> 5,6,7,8-Tetrahydrofolate + N-Formyl-L-glutamate  (cytosol)

25. Glycine Cleavage System (GLYCL), EC 2.1.2.10
   Glycine + NAD+ + 5,6,7,8-Tetrahydrofolate <-> CO2 + 5,10-Methylenetetrahydrofolate + NADH + Ammonium  (cytosol)

26. Methylenetetrahydrofolate dehydrogenase (NADP) (MTHFD), EC 1.5.1.5
   5,10-Methylenetetrahydrofolate + NADP+ <-> 5,10-Methenyltetrahydrofolate + NADPH  (cytosol)

27. MTHFC (MTHFC_1), EC 3.5.4.9
   H2O + 5,10-Methenyltetrahydrofolate <-> 10-Formyltetrahydrofolate  (cytosol)

28. 5 Formyltetrahydrofolate10 Formyltetrahydrofolate isomerase (FTHFI)
   5-Formyltetrahydrofolate + ATP + H2O <-> 10-Formyltetrahydrofolate + ADP + H+ + Phosphate  (cytosol)

29. FTHFI (FTHFI_1)
   5-Formyltetrahydrofolate + ATP + H2O <-> 10-Formyltetrahydrofolate + ADP + Phosphate  (cytosol)

30. MTHFD (MTHFD_1), EC 1.5.1.5
   5,10-Methylenetetrahydrofolate + NADP+ <-> H+ + 5,10-Methenyltetrahydrofolate + NADPH  (cytosol)

31. MTHFD2, EC 1.5.1.15
   5,10-Methylenetetrahydrofolate + NAD+ <-> H+ + 5,10-Methenyltetrahydrofolate + NADH  (cytosol)

32. Methylenetetrahydrofolate dehydrogenase  NAD (MTHFD2i), EC 1.5.1.15
   5,10-Methylenetetrahydrofolate + NAD+ <-> 5,10-Methenyltetrahydrofolate + NADH  (cytosol)

33. Tetrahydrofolate aminomethyltransferase (THFAT), EC 2.1.2.10
   H2O + 5,10-Methenyltetrahydrofolate <-> 5-Formyltetrahydrofolate + H+  (cytosol)

34. 5,10-methylenetetrahydrofolate reductase (NADH) (MTHFR2), EC 1.5.1.20
   2 H+ + 5,10-Methylenetetrahydrofolate + NADH <-> 5-Methyltetrahydrofolate + NAD+  (cytosol)

35. 5,10-methylenetetrahydrofolate reductase (NADH) (MTHFR2_1), EC 1.5.1.20
   H+ + 5,10-Methylenetetrahydrofolate + NADH <-> 5-Methyltetrahydrofolate + NAD+  (cytosol)

36. 5 10 methylenetetrahydrofolatereductase  NADPH (MTHFR3), EC 1.5.1.20
   2 H+ + 5,10-Methylenetetrahydrofolate + NADPH <-> 5-Methyltetrahydrofolate + NADP+  (cytosol)

37. 5-methyltetrahydrofolate:NAD+ oxidoreductase One carbon pool by folate / Methane metabolism EC:1.5.1.20 (r0792)
   5-Methyltetrahydrofolate + NAD+ <-> 2 H+ + 5,10-Methylenetetrahydrofolate + NADH  (cytosol)

38. Folylpolyglutamyl synthetase EC:6.3.2.17 (r1382)
   6 ATP + 6 L-Glutamate + 6 H2O + 5,6,7,8-Tetrahydrofolate <-> 6 ADP + 6 Phosphate + THF-hexaglutamate  (cytosol)

39. Gamma-glutamyl hydrolase EC:3.4.19.9 (r1383)
   THF-hexaglutamate <-> 6 L-Glutamate + 5,6,7,8-Tetrahydrofolate  (cytosol)

40. Folylpolyglutamate synthetase (DHF) (FPGS4)
   4 ATP + 7,8-Dihydrofolate + 4 L-Glutamate <-> 4 ADP + 4 H+ + 4 Phosphate + 5dhf c  (cytosol)

41. Folylpolyglutamate  synthetase (DHF) (FPGS5)
   ATP + L-Glutamate + 5dhf c <-> ADP + H+ + Phosphate + 6dhf c  (cytosol)

42. Folylpolyglutamate synthetase (DHF) (FPGS6)
   ATP + L-Glutamate + 6dhf c <-> ADP + H+ + Phosphate + 7dhf c  (cytosol)

43. Glycolaldehyde dehydrogenase (GCALDD), EC 1.2.1.21
   Glycolaldehyde + H2O + NAD+ <-> Glycolate + 2 H+ + NADH  (cytosol)

44. GGH  10FTHF7GLUe (GGH_10FTHF7GLUe)
   H2O + 10fthf7glu c <-> L-Glutamate + 10fthf6glu c  (extracellular space)

45. GGH  10FTHF6GLUe (GGH_10FTHF6GLUe)
   H2O + 10fthf6glu c <-> L-Glutamate + 10fthf5glu c  (extracellular space)

46. GGH  10FTHF5GLUe (GGH_10FTHF5GLUe)
   4 H2O + 10fthf5glu c <-> 4 L-Glutamate + 10-Formyltetrahydrofolate  (extracellular space)

47. GGH  5DHFe (GGH_5DHFe)
   4 H2O + 5dhf c <-> 4 L-Glutamate + 7,8-Dihydrofolate  (extracellular space)

48. GGH  5THFe (GGH_5THFe)
   4 H2O + 5thf c <-> 4 L-Glutamate + 5,6,7,8-Tetrahydrofolate  (extracellular space)

49. GGH  6DHFe (GGH_6DHFe)
   H2O + 6dhf c <-> L-Glutamate + 5dhf c  (extracellular space)

50. GGH  6THFe (GGH_6THFe)
   H2O + 6thf c <-> L-Glutamate + 5thf c  (extracellular space)

51. GGH  7DHFe (GGH_7DHFe)
   H2O + 7dhf c <-> L-Glutamate + 6dhf c  (extracellular space)

52. GGH  7THFe (GGH_7THFe)
   H2O + 7thf c <-> L-Glutamate + 6thf c  (extracellular space)

53. GGH  10FTHF7GLUl (GGH_10FTHF7GLUl)
   10fthf7glu c + H2O <-> 10fthf6glu c + L-Glutamate  (lysosome)

54. GGH  10FTHF6GLUl (GGH_10FTHF6GLUl)
   10fthf6glu c + H2O <-> 10fthf5glu c + L-Glutamate  (lysosome)

55. GGH  10FTHF5GLUl (GGH_10FTHF5GLUl)
   10fthf5glu c + 4 H2O <-> 10-Formyltetrahydrofolate + 4 L-Glutamate  (lysosome)

56. GGH  5DHFl (GGH_5DHFl)
   5dhf c + 4 H2O <-> 7,8-Dihydrofolate + 4 L-Glutamate  (lysosome)

57. GGH  5THFl (GGH_5THFl)
   5thf c + 4 H2O <-> 4 L-Glutamate + 5,6,7,8-Tetrahydrofolate  (lysosome)

58. GGH  6DHFl (GGH_6DHFl)
   6dhf c + H2O <-> 5dhf c + L-Glutamate  (lysosome)

59. GGH  6THFl (GGH_6THFl)
   6thf c + H2O <-> 5thf c + L-Glutamate  (lysosome)

60. GGH  7DHFl (GGH_7DHFl)
   7dhf c + H2O <-> 6dhf c + L-Glutamate  (lysosome)

61. GGH  7THFl (GGH_7THFl)
   7thf c + H2O <-> 6thf c + L-Glutamate  (lysosome)

62. 2-amino-4-hydroxy-6-hydroxymethyldihydropteridine diphosphokinase (HPPK)
   ATP + 2 Amino 4 hydroxy 6 hydroxymethyl 7 8 dihydropteridine <-> AMP + H+ + 2 Amino 4 hydroxy 6 hydroxymethyl 7 8 dihydropteridine diphosphate C7H8N5O8P2  (cytosol)

63. Dihydropteroate synthase (FOLD3), EC 2.5.1.15
   4-Aminobenzoate + 2 Amino 4 hydroxy 6 hydroxymethyl 7 8 dihydropteridine diphosphate C7H8N5O8P2 <-> Dihydropteroate + Diphosphate  (cytosol)

64. Methylenetetrahydrofolate dehydrogenase (NAD), mitochondrial (MTHFD2m), EC 1.5.1.15
   5,10-Methylenetetrahydrofolate + NAD+ <-> 5,10-Methenyltetrahydrofolate + NADH  (mitochondria)

65. 5 formethyltetrahydrofolate cyclo ligase  mitochondrial (FTHFCLm), EC 6.3.3.2
   5-Formyltetrahydrofolate + ATP <-> ADP + 5,10-Methenyltetrahydrofolate + Phosphate  (mitochondria)

66. Methenyltetrahydrifikate cyclohydrolase  mitochondrial (MTHFCm), EC 3.5.4.9
   H2O + 5,10-Methenyltetrahydrofolate <-> 10-Formyltetrahydrofolate + H+  (mitochondria)

67. Folylpolyglutamate synthetase (10fthf), mitochondrial (FPGS7m)
   10-Formyltetrahydrofolate + 4 ATP + 4 L-Glutamate <-> 4 ADP + 4 H+ + 4 Phosphate + 10fthf5glu c  (mitochondria)

68. Folylpolyglutamate synthetase (10fthf), mitochondrial (FPGS8m)
   ATP + L-Glutamate + 10fthf5glu c <-> ADP + H+ + Phosphate + 10fthf6glu c  (mitochondria)

69. Folylpolyglutamate synthetase (10fthf), mitochondrial (FPGS9m)
   ATP + L-Glutamate + 10fthf6glu c <-> ADP + H+ + Phosphate + 10fthf7glu c  (mitochondria)

70. Formate tetrahydrofolate ligase  mitochondrial irreversible (FTHFLmi), EC 6.3.4.3
   ATP + Formate + 5,6,7,8-Tetrahydrofolate <-> 10-Formyltetrahydrofolate + ADP + Phosphate  (mitochondria)

71. MTHFCm (MTHFCm_1), EC 3.5.4.9
   H2O + 5,10-Methenyltetrahydrofolate <-> 10-Formyltetrahydrofolate  (mitochondria)

72. Methylenetetrahydrofolate dehydrogenase  NADP   mitochondrial (MTHFDm), EC 1.5.1.5
   5,10-Methylenetetrahydrofolate + NADP+ <-> 5,10-Methenyltetrahydrofolate + NADPH  (mitochondria)

73. MTHFDm (MTHFDm_1), EC 1.5.1.5
   5,10-Methylenetetrahydrofolate + NADP+ <-> H+ + 5,10-Methenyltetrahydrofolate + NADPH  (mitochondria)

74. Tetrahydrofolate aminomethyltransferase  mitochondrial (THFATm), EC 2.1.2.10
   H2O + 5,10-Methenyltetrahydrofolate <-> 5-Formyltetrahydrofolate + H+  (mitochondria)

75. Dihydrofolate:NADP+ oxidoreductase One carbon pool by folate / Folate biosynthesis EC:1.5.1.3 (r0514)
   NADPH + Folate <-> 7,8-Dihydrofolate + NADP+  (mitochondria)

76. Dihydrofolate reductase  mitochondrial (DHFRim), EC 1.5.1.3
   7,8-Dihydrofolate + H+ + NADPH <-> NADP+ + 5,6,7,8-Tetrahydrofolate  (mitochondria)

77. Folylpolyglutamate synthetase, mitochondrial (FPGSm)
   4 ATP + 4 L-Glutamate + 5,6,7,8-Tetrahydrofolate <-> 4 ADP + 4 H+ + 4 Phosphate + 5thf c  (mitochondria)

78. Folylpolyglutamate synthetase, mitochondrial (FPGS2m)
   ATP + L-Glutamate + 5thf c <-> ADP + H+ + Phosphate + 6thf c  (mitochondria)

79. Folylpolyglutamate synthetase, mitochondrial (FPGS3m)
   ATP + L-Glutamate + 6thf c <-> ADP + H+ + Phosphate + 7thf c  (mitochondria)

80. Folylpolyglutamate synthetase (DHF), mitochondrial (FPGS4m)
   4 ATP + 7,8-Dihydrofolate + 4 L-Glutamate <-> 4 ADP + 4 H+ + 4 Phosphate + 5dhf c  (mitochondria)

81. Folylpolyglutamate  synthetase (DHF), mitochondrial (FPGS5m)
   ATP + L-Glutamate + 5dhf c <-> ADP + H+ + Phosphate + 6dhf c  (mitochondria)

82. Folylpolyglutamate synthetase (DHF), mitochondrial (FPGS6m)
   ATP + L-Glutamate + 6dhf c <-> ADP + H+ + Phosphate + 7dhf c  (mitochondria)

83. Dihydrofolate reductase (DHFOR2)
   7,8-Dihydrofolate + NADP+ <-> NADPH + Folate  (cytosol)

84. Folate reductase (FOLR2), EC 1.5.1.3
   NADPH + Folate <-> 7,8-Dihydrofolate + NADP+  (cytosol)

85. Dihydrofolate:NAD+ oxidoreductase Folate biosynthesis EC:1.5.1.3 (r0512)
   7,8-Dihydrofolate + NAD+ <-> NADH + Folate  (cytosol)